One subsystem of Lactobacillus sp. HMSC072E07 (Tjmoutinho/Lactobacillus), a genome-scale metabolic model of Lactobacillus sp. HMSC072E07: 9 reactions and 18 genes.
The model file names no subsystems; reactions are grouped by the subsystem or pathway that their identifiers have in BiGG, VMH, KEGG or MetaCyc, so a group may be only a fragment of its pathway.

1. (R)-Lactate:ferricytochrome-c 2-oxidoreductase, EC 1.1.2.4
   2 Cytochrome c3+ + D-Lactate ⇌ Pyruvate + 2 H+ + 2 Cytochrome c2+  (cytosol)
   Genes: 1715100_._3_._peg_._1445 or 1715100_._3_._peg_._2423

2. Pyruvate:oxygen 2-oxidoreductase (phosphorylating), EC 1.2.3.3
   O2 + Phosphate + Pyruvate + H+ → CO2 + H2O2 + Acetylphosphate  (cytosol)
   Genes: 1715100_._3_._peg_._1430 or 1715100_._3_._peg_._2543

3. (R)-Lactate:NAD+ oxidoreductase, EC 1.1.1.28
   NAD + D-Lactate ⇌ NADH + Pyruvate + H+  (cytosol)
   Genes: (1715100_._3_._peg_._1445 or 1715100_._3_._peg_._2423) or (1715100_._3_._peg_._1445 or 1715100_._3_._peg_._2423)

4. (S)-Lactate:ferricytochrome-c 2-oxidoreductase, EC 1.1.2.3
   2 Cytochrome c3+ + L-Lactate ⇌ Pyruvate + 2 H+ + 2 Cytochrome c2+  (cytosol)
   Genes: 1715100_._3_._peg_._1063 or 1715100_._3_._peg_._1575 or 1715100_._3_._peg_._1728 or 1715100_._3_._peg_._1988

5. ATP:pyruvate,phosphate phosphotransferase, EC 2.7.9.1
   ATP + Phosphate + Pyruvate ⇌ PPi + AMP + Phosphoenolpyruvate + 2 H+  (cytosol)
   Genes: 1715100_._3_._peg_._1186

6. Acetyl-CoA:formate C-acetyltransferase, EC 2.3.1.54
   Acetyl-CoA + Formate ⇌ CoA + Pyruvate  (cytosol)
   Genes: 1715100_._3_._peg_._2085 or 1715100_._3_._peg_._2086

7. oxaloacetate carboxy-lyase (pyruvate-forming), EC 1.1.1.38, 1.1.1.40, 4.1.1.112
   Oxaloacetate + H+ → CO2 + Pyruvate  (cytosol)
   Genes: 1715100_._3_._peg_._641 or 1715100_._3_._peg_._633 or 1715100_._3_._peg_._634 or 1715100_._3_._peg_._2785

8. (S)-malate:NAD+ oxidoreductase (decarboxylating), EC 1.1.1.38, 1.1.1.39
   NAD + L-Malate → NADH + CO2 + Pyruvate  (cytosol)
   Genes: 1715100_._3_._peg_._1677

9. (S)-lactate acetaldehyde-lyase (formate-forming), EC 4.1.2.36
   L-Lactate ⇌ Formate + Acetaldehyde  (cytosol)
   Genes: 1715100_._3_._peg_._1710 or 1715100_._3_._peg_._1859

Genes: 1715100_._3_._peg_._1430, 1715100_._3_._peg_._2543, 1715100_._3_._peg_._1445, 1715100_._3_._peg_._2423, 1715100_._3_._peg_._641, 1715100_._3_._peg_._633, 1715100_._3_._peg_._634, 1715100_._3_._peg_._2785, 1715100_._3_._peg_._1063, 1715100_._3_._peg_._1575, 1715100_._3_._peg_._1728, 1715100_._3_._peg_._1988, 1715100_._3_._peg_._1186, 1715100_._3_._peg_._1677, 1715100_._3_._peg_._1710, 1715100_._3_._peg_._1859, 1715100_._3_._peg_._2085, 1715100_._3_._peg_._2086

Subsystem: Pyruvate metabolism